Drug metabolism in Escherichia coli KTE53
Subsystem of AGORA2 Escherichia coli KTE53, a genome-scale metabolic model of Escherichia coli KTE53, version 2.01. It holds 182 reactions and 4 genes.

1. 1-hydroxy S-ibuprofen beta-glucuronidase
   1-hydroxy S-ibuprofen-glucuronide + Water -> 1-hydroxy S-ibuprofen + D-glucuronate + proton  (cytosol)
   Genes: 1182660.3.2256_56.peg

2. 1-OH-midazolam-glucuronide beta-glucuronidase
   1-OH-midazolam-glucuronide + Water -> 1-OH-midazolam + D-glucuronate  (cytosol)
   Genes: 1182660.3.2256_56.peg

3. 2-hydroxy-atorvastatin-acyl-glucuronide beta-glucuronidase
   2-hydroxy-atorvastatin-acyl-glucuronide + Water -> 2-hydroxy-atorvastatin-acid / ortho-hydroxy-atorvastatin acid + D-glucuronate + proton  (cytosol)
   Genes: 1182660.3.2256_56.peg

4. 2-hydroxy-atorvastatin-lactone-glucuronide beta-glucuronidase
   2-hydroxy-atorvastatin-lactone-glucuronide + Water -> 2-hydroxy-atorvastatin-lactone / ortho-hydroxy-atorvastatin lactone + D-glucuronate  (cytosol)
   Genes: 1182660.3.2256_56.peg

5. 2-hydroxy-S-ibuprofen beta-glucuronidase
   2-hydroxy S-ibuprofen-glucuronide + Water -> 2-hydroxy-S-ibuprofen + D-glucuronate + proton  (cytosol)
   Genes: 1182660.3.2256_56.peg

6. 2-Hydroxy Carbamazepine Glucuronide beta-glucuronidase
   2-Hydroxy Carbamazepine Glucuronide + Water -> 2-Hydroxycarbamazepine + D-glucuronate  (cytosol)
   Genes: 1182660.3.2256_56.peg

7. 2-Hydroxymetronidazole Glucuronide beta-glucuronidase
   2-Hydroxymetronidazole Glucuronide + Water -> 2-Hydroxymetronidazole + D-glucuronate  (cytosol)
   Genes: 1182660.3.2256_56.peg

8. 3-hydroxy S-ibuprofen beta-glucuronidase
   3-hydroxy S-ibuprofen-glucuronide + Water -> 3-hydroxy S-ibuprofen + D-glucuronate + proton  (cytosol)
   Genes: 1182660.3.2256_56.peg

9. 3-Hydroxy Carbamazepine Glucuronide beta-glucuronidase
   3-Hydroxy Carbamazepine Glucuronide + Water -> 3-Hydroxycarbamazepine + D-glucuronate  (cytosol)
   Genes: 1182660.3.2256_56.peg

10. 3-Hydroxydesloratadine Glucuronide beta-glucuronidase
   3-Hydroxydesloratadine Glucuronide + Water -> 3-Hydroxydesloratadine + D-glucuronate  (cytosol)
   Genes: 1182660.3.2256_56.peg

11. 3-Hydroxy N-Desethylamiodarone Glucuronide (3-Hydroxy_MDEA_Glc) (M15) beta-glucuronidase
   3-Hydroxy N-Desethylamiodarone Glucuronide (3-Hydroxy_MDEA_Glc) (M15) + Water -> 3-Hydroxy N-Desethylamiodarone (3-Hydroxy_MDEA) (M8) + D-glucuronate  (cytosol)
   Genes: 1182660.3.2256_56.peg

12. 3-Hydroxymorphinan O-Glucuronide beta-glucuronidase
   3-Hydroxymorphinan O-Glucuronide + Water -> 3-Hydroxymorphinan + D-glucuronate  (cytosol)
   Genes: 1182660.3.2256_56.peg

13. 4-Dehydroxytempol 1-O-Glucuronide beta-glucuronidase
   4-Dehydroxytempol 1-O-Glucuronide + Water -> 4-Dehydroxytempol + D-glucuronate + proton  (cytosol)
   Genes: 1182660.3.2256_56.peg

14. 4-OH-midazolam-glucuronide beta-glucuronidase
   4-OH-midazolam-glucuronide + Water -> 4-OH-midazolam + D-glucuronate  (cytosol)
   Genes: 1182660.3.2256_56.peg

15. 4-Hydroxydiclofenac Glucuronide beta-glucuronidase
   4-Hydroxydiclofenac Glucuronide + Water -> 4-Hydroxydiclofenac + D-glucuronate + proton  (cytosol)
   Genes: 1182660.3.2256_56.peg

16. 4-Hydroxybenzyl Ketoprofen Glucuronide beta-glucuronidase
   4-Hydroxybenzyl Ketoprofen Glucuronide + Water -> 4-Hydroxybenzyl Ketoprofen + D-glucuronate + proton  (cytosol)
   Genes: 1182660.3.2256_56.peg

17. 4-Hydroxy Levamisole Glucuronide beta-glucuronidase
   4-Hydroxy Levamisole Glucuronide + Water -> 4-Hydroxy Levamisole (M1) + D-glucuronate  (cytosol)
   Genes: 1182660.3.2256_56.peg

18. 4-Hydroxymethamphetamine Glucuronide beta-glucuronidase
   4-Hydroxymethamphetamine Glucuronide + Water -> 4-Hydroxymethamphetamine + D-glucuronate + proton  (cytosol)
   Genes: 1182660.3.2256_56.peg

19. 4-Hydroxypropranolol Glucuronide beta-glucuronidase
   4-Hydroxypropranolol Glucuronide + Water -> 4-Hydroxypropanolol + D-glucuronate  (cytosol)
   Genes: 1182660.3.2256_56.peg

20. 4-Hydroxy Triazolam Glucuronide beta-glucuronidase
   4-Hydroxy Triazolam Glucuronide + Water -> 4-Hydroxytriazolam + D-glucuronate  (cytosol)
   Genes: 1182660.3.2256_56.peg

21. 4-Hydroxyvoriconazole Glucuronide beta-glucuronidase
   4-Hydroxyvoriconazole Glucuronide + Water -> 4-Hydroxyvoriconazole + D-glucuronate + proton  (cytosol)
   Genes: 1182660.3.2256_56.peg

22. Dihydrouracil Dehydrogenase (NADP) (5,6-dihydro-fluorouracil)
   5,6-Dihydro-5-fluorouracil + Nicotinamide adenine dinucleotide phosphate <-> 5-Fluorouracil + proton + Nicotinamide adenine dinucleotide phosphate - reduced  (cytosol)
   Genes: 1182660.3.2885_36.peg

23. 5-hydroxy-fluvastatin-glucuronide beta-glucuronidase
   5-hydroxy-fluvastatin-glucuronide + Water -> 5-hydroxy-fluvastatin + D-glucuronate  (cytosol)
   Genes: 1182660.3.2256_56.peg

24. 5-Hydroxy-Sulfapyridine-O-Glucuronide beta-glucuronidase
   5-Hydroxy-Sulfapyridine-O-Glucuronide + Water -> 5-Hydroxy-Sulfapyridine + D-glucuronate + proton  (cytosol)
   Genes: 1182660.3.2256_56.peg

25. 6-beta-OH-gliclazide-glucuronide beta-glucuronidase
   6-beta-OH-gliclazide-glucuronide + Water -> 6-beta-OH-gliclazide + D-glucuronate  (cytosol)
   Genes: 1182660.3.2256_56.peg

26. 6-hydroxy-fluvastatin-glucuronide beta-glucuronidase
   6-hydroxy-fluvastatin-glucuronide + Water -> 6-hydroxy-fluvastatin + D-glucuronate  (cytosol)
   Genes: 1182660.3.2256_56.peg

27. 7-beta-OH-gliclazide beta-glucuronidase
   7-beta-OH-gliclazide-glucuronide + Water -> 7-beta-OH-gliclazide + D-glucuronate  (cytosol)
   Genes: 1182660.3.2256_56.peg

28. 7-hydroxy-Efavirenz Glucuronide beta-glucuronidase
   7-hydroxy-Efavirenz Glucuronide + Water -> 7-hydroxy-Efavirenz + D-glucuronate + proton  (cytosol)
   Genes: 1182660.3.2256_56.peg

29. 8 14-Dihydroxyefavirenz Glucuronide beta-glucuronidase
   8,14-Dihydroxyefavirenz Glucuronide + Water -> 8,14-Dihydroxyefavirenz + D-glucuronate + proton  (cytosol)
   Genes: 1182660.3.2256_56.peg

30. 8-hydroxy-Efavirenz Glucuronide beta-glucuronidase
   8-hydroxy-Efavirenz Glucuronide + Water -> 8-hydroxy-Efavirenz + D-glucuronate + proton  (cytosol)
   Genes: 1182660.3.2256_56.peg

31. 5-aminosalicylic acid acetylation
   5-Aminosalicylic Acid (Mesalamine) + Acetyl-CoA -> N-Acetyl-5-Aminosalicylic Acid + Coenzyme A  (cytosol)
   Genes: 1182660.3.2085_48.peg

32. Acetaminophen glucuronide beta-glucuronidase
   Acetaminophen glucuronide + Water -> acetaminophen/ paracetamol + D-glucuronate  (cytosol)
   Genes: 1182660.3.2256_56.peg

33. Acetaminophen Glucuronide beta-glucuronidase
   Acetaminophen Glucuronide + Water -> acetaminophen/ paracetamol + D-glucuronate  (cytosol)
   Genes: 1182660.3.2256_56.peg

34. Acetyl 4-Aminobenzoylglycine Glucuronide beta-glucuronidase
   Acetyl 4-Aminobenzoylglycine Glucuronide + Water -> Acetyl 4-Aminobenzoylglycine + D-glucuronate  (cytosol)
   Genes: 1182660.3.2256_56.peg

35. Glycerone Phosphate Phosphohydrolase (Fostamatinib), periplasmatic
   O2 [periplasm] + R788 (Fostamatinib) [periplasm] -> Carbon dioxide [periplasm] + proton [cytosol] + hydrogenphosphate [cytosol] + R406 [periplasm]

36. 4-Hydroxyalprazolam Glucuronide beta-glucuronidase
   4-Hydroxyalprazolam Glucuronide + Water -> 4-Hydroxyalprazolam + D-glucuronate  (cytosol)
   Genes: 1182660.3.2256_56.peg

37. Alpha-Hydroxyalprazolam Glucuronide beta-glucuronidase
   Alpha-Hydroxyalprazolam Glucuronide + Water -> Alpha-Hydroxyalprazolam + D-glucuronate  (cytosol)
   Genes: 1182660.3.2256_56.peg

38. Desmethylalfentanil Glucuronide (AM14 Glucuronide) beta-glucuronidase
   Desmethylalfentanil Glucuronide (AM14 Glucuronide) + Water -> Desmethylalfentanil (AM14) + D-glucuronate + proton  (cytosol)
   Genes: 1182660.3.2256_56.peg

39. AM1c-glucuronide (cyclosporine) beta-glucuronidase
   AM1c-glucuronide (cyclosporine) + Water -> AM1c (cyclosporine) + D-glucuronate  (cytosol)
   Genes: 1182660.3.2256_56.peg

40. N-(4-Hydroxyphenyl)Propanamide Glucuronide (AM5 Glucuronide) beta-glucuronidase
   N-(4-Hydroxyphenyl)Propanamide Glucuronide (AM5 Glucuronide) + Water -> N-(4-Hydroxyphenyl)Propanamide (AM5) + D-glucuronate + proton  (cytosol)
   Genes: 1182660.3.2256_56.peg

41. Desmethylnoralfentanil Glucuronide (AM6 Glucuronide) beta-glucuronidase
   Desmethylnoralfentanil Glucuronide (AM6 Glucuronide) + Water -> Desmethylnoralfentanil (AM6) + D-glucuronate + proton  (cytosol)
   Genes: 1182660.3.2256_56.peg

42. Carboxylamiodarone Glucuronide (M19) beta-glucuronidase
   Carboxylamiodarone Glucuronide (M19) + Water -> Carboxylamiodarone (M12) + D-glucuronate + proton  (cytosol)
   Genes: 1182660.3.2256_56.peg

43. Amiodarone Glucuronide (M16) beta-glucuronidase
   Amiodarone Glucuronide (M16) + Water -> Amiodarone + D-glucuronate + proton  (cytosol)
   Genes: 1182660.3.2256_56.peg

44. Amantadine M6 Glucuronide beta-glucuronidase
   Amantadine M6 Glucuronide + Water -> Oxidation Product Of M3 M6 + D-glucuronate  (cytosol)
   Genes: 1182660.3.2256_56.peg

45. 4-Aminobenzoylglycine Glucuronide beta-glucuronidase
   4-Aminobenzoylglycine Glucuronide + Water -> 4-Aminobenzoylglycine + D-glucuronate  (cytosol)
   Genes: 1182660.3.2256_56.peg

46. atorvastatin-acyl-glucuronide / G2 beta-glucuronidase
   atorvastatin-acyl-glucuronide / G2 -> atorvastatin-lactone + D-glucuronate  (cytosol)
   Genes: 1182660.3.2256_56.peg

47. atorvastatin-ether-glucuronide -G1 beta-glucuronidase
   atorvastatin-ether-glucuronide -G1 + 2 Water -> atorvastatin-acid + 2 D-glucuronate  (cytosol)
   Genes: 1182660.3.2256_56.peg

48. atorvastatin-lactone-ether-glucuronide / G3 beta-glucuronidase
   atorvastatin-lactone-ether-glucuronide / G3 + Water -> atorvastatin-lactone + D-glucuronate  (cytosol)
   Genes: 1182660.3.2256_56.peg

49. Bis-(P-Hydroxy-Phenyl)-Pyridyl-2-Methane Glucuronide beta-glucuronidase
   Bis-(P-Hydroxy-Phenyl)-Pyridyl-2-Methane Glucuronide + Water -> (Bis-(P-Hydroxyphenyl)-Pyridyl-2-Methane + D-glucuronate + proton  (cytosol)
   Genes: 1182660.3.2256_56.peg

50. BILR M10 beta-glucuronidase
   BILR M10 + Water -> BILR 355 + D-glucuronate + proton  (cytosol)
   Genes: 1182660.3.2256_56.peg

51. BILR M12 beta-glucuronidase
   BILR M12 + Water -> BILR M7 + D-glucuronate + proton  (cytosol)
   Genes: 1182660.3.2256_56.peg

52. BILR M15 beta-glucuronidase
   BILR M15 + Water -> BILR M14 + D-glucuronate + proton  (cytosol)
   Genes: 1182660.3.2256_56.peg

53. BILR M16 beta-glucuronidase
   BILR M16 + Water -> BILR 355 + D-glucuronate + proton  (cytosol)
   Genes: 1182660.3.2256_56.peg

54. Bosentan Glucuronide beta-glucuronidase
   Bosentan Glucuronide + Water -> Bosentan + D-glucuronate + proton  (cytosol)
   Genes: 1182660.3.2256_56.peg

55. Benzoic Acid Glucuronide beta-glucuronidase
   Benzoic Acid Glucuronide + Water -> benzoate + D-glucuronate + proton  (cytosol)
   Genes: 1182660.3.2256_56.peg

56. S-carboxy ibuprofen beta-glucuronidase
   S-carboxy ibuprofen glucuronide + Water -> S-carboxy ibuprofen + D-glucuronate + proton  (cytosol)
   Genes: 1182660.3.2256_56.peg

57. Carbamazepine Glucuronide beta-glucuronidase
   Carbamazepine Glucuronide + Water -> Carbamazepine + D-glucuronate  (cytosol)
   Genes: 1182660.3.2256_56.peg

58. Cytochrome Cbb3 oxidase (Ubiquinol), periplasmatic
   4 proton [cytosol] + 0.5 O2 [cytosol] + Ubiquinol-8 [cytosol] -> Water [cytosol] + 4 proton [periplasm] + Ubiquinone-8 [cytosol]

59. CD6168 Glucuronide beta-glucuronidase
   CD6168 Glucuronide + Water -> CD6168 + D-glucuronate + 2 proton  (cytosol)
   Genes: 1182660.3.2256_56.peg

60. Chloramphenicol 3-Glucuronide beta-glucuronidase
   Chloramphenicol 3-Glucuronide + Water -> Chloramphenicol + D-glucuronate  (cytosol)
   Genes: 1182660.3.2256_56.peg

61. Carboxycelecoxib Glucuronide beta-glucuronidase
   Carboxycelecoxib Glucuronide + Water -> Carboxycelecoxib + D-glucuronate + proton  (cytosol)
   Genes: 1182660.3.2256_56.peg

62. Celecoxib Glucuronide beta-glucuronidase
   Celecoxib Glucuronide + Water -> Celecoxib + D-glucuronate  (cytosol)
   Genes: 1182660.3.2256_56.peg

63. Clopidogrel Acyl-Beta-D-Glucuronide beta-glucuronidase
   Clopidogrel Acyl-Beta-D-Glucuronide + Water -> Clopidogrel Carboxylic Acid + D-glucuronate  (cytosol)
   Genes: 1182660.3.2256_56.peg

64. cerivastatin-M1-glucuronide beta-glucuronidase
   cerivastatin-M1-glucuronide + Water -> cerivastatin-M1 + D-glucuronate  (cytosol)
   Genes: 1182660.3.2256_56.peg

65. cerivastatin-M23-glucuronide beta-glucuronidase
   cerivastatin-M23-glucuronide + Water -> cerivastatin-M23 + D-glucuronate  (cytosol)
   Genes: 1182660.3.2256_56.peg

66. Deaminated Amiodarone Glucuronide (M14) beta-glucuronidase
   Deaminated Amiodarone Glucuronide (M14) + Water -> Deaminated Amiodarone (M5) + D-glucuronate  (cytosol)
   Genes: 1182660.3.2256_56.peg

67. Diclofenac Acyl Glucuronide beta-glucuronidase
   Diclofenac Acyl Glucuronide + Water -> Diclofenac + D-glucuronate + proton  (cytosol)
   Genes: 1182660.3.2256_56.peg

68. Di-N-Desethylamiodarone Glucuronide Conjugate (DDEA_Glc) beta-glucuronidase
   Di-N-Desethylamiodarone Glucuronide Conjugate (DDEA_Glc) + Water -> Di-N-Desethylamiodarone (DDEA) + D-glucuronate  (cytosol)
   Genes: 1182660.3.2256_56.peg

69. Desmethylastemozole Glucuronide beta-glucuronidase
   Desmethylastemozole Glucuronide + Water -> Desmethylastemizole + D-glucuronate  (cytosol)
   Genes: 1182660.3.2256_56.peg

70. Digoxin 16-Glucuronide beta-glucuronidase
   Digoxin 16-Glucuronide + Water -> Digoxin + D-glucuronate + proton  (cytosol)
   Genes: 1182660.3.2256_56.peg

71. Deleobuvir Glucuronide beta-glucuronidase
   Deleobuvir Glucuronide + Water -> Deleobuvir + D-glucuronate + 2 proton  (cytosol)
   Genes: 1182660.3.2256_56.peg

72. Donepezil Metabolite M11 beta-glucuronidase
   Donepezil Metabolite M11 + Water -> 6-O-Desmethyldonepezil + D-glucuronate  (cytosol)
   Genes: 1182660.3.2256_56.peg

73. Donepezil Metabolite M12 beta-glucuronidase
   Donepezil Metabolite M12 + Water -> 5-O-Desmethyl Donepezil + D-glucuronate  (cytosol)
   Genes: 1182660.3.2256_56.peg

74. Donepezil Metabolite M13 beta-glucuronidase
   Donepezil Metabolite M13 + Water -> Donepezil Metabolite M9 + D-glucuronate  (cytosol)
   Genes: 1182660.3.2256_56.peg

75. Donepezil Metabolite M14 beta-glucuronidase
   Donepezil Metabolite M14 + Water -> Donepezil Metabolite M9 + D-glucuronate  (cytosol)
   Genes: 1182660.3.2256_56.peg

76. Etravarine Dihydroxylated Glucuronide beta-glucuronidase
   Etravarine Dihydroxylated Glucuronide + Water -> Etravarine Dihydroxylated (M4, M5, M6) + D-glucuronate + proton  (cytosol)
   Genes: 1182660.3.2256_56.peg

77. Dihydroxyvoriconazole Glucuronide beta-glucuronidase
   Dihydroxyvoriconazole Glucuronide + Water -> Dihydroxyvoriconazole + D-glucuronate + proton  (cytosol)
   Genes: 1182660.3.2256_56.peg

78. Dextrorphan O-Glucuronide beta-glucuronidase
   Dextrorphan O-Glucuronide + Water -> Dextrorphan + D-glucuronate + proton  (cytosol)
   Genes: 1182660.3.2256_56.peg

79. Efavirenz Glucuronide beta-glucuronidase
   Efavirenz Glucuronide + Water -> Efavirenz + D-glucuronate + proton  (cytosol)
   Genes: 1182660.3.2256_56.peg

80. Eltrombopag Glucuronide (M2) beta-glucuronidase
   Eltrombopag Glucuronide (M2) + Water -> Eltrombopag + D-glucuronate + proton  (cytosol)
   Genes: 1182660.3.2256_56.peg

81. Eltrombopag M4 (Glucuronide Conjugate) beta-glucuronidase
   Eltrombopag M4 (Glucuronide Conjugate) + Water -> D-glucuronate + proton + Sb_Y (Intermediate Of M4)  (cytosol)
   Genes: 1182660.3.2256_56.peg

82. Estradiol-17-glucuronide beta-glucuronidase
   17beta-estradiol 3-glucosiduronic acid + Water -> Estradiol c + D-glucuronate + proton  (cytosol)
   Genes: 1182660.3.2256_56.peg

83. Estriol-16-glucuronide beta-glucuronidase
   16-Glucuronide-estriol + Water -> Estriol c + D-glucuronate + proton  (cytosol)
   Genes: 1182660.3.2256_56.peg

84. Estrone-3-glucuronide beta-glucuronidase
   estrone 3-glucosiduronic acid + Water -> Estrone cytosol + D-glucuronate + proton  (cytosol)
   Genes: 1182660.3.2256_56.peg

85. Ezetimibe Glucuronide beta-glucuronidase
   Ezetimibe Glucuronide + Water -> Ezetimibe + D-glucuronate  (cytosol)
   Genes: 1182660.3.2256_56.peg

86. Cytosine Deaminase (5-Fluorocytosine)
   5-Fluorocytosine + Water + proton -> 5-Fluorouracil + Ammonium  (cytosol)
   Genes: 1182660.3.793.peg

87. Cytosine Deaminase (5-Fluorocytosine), periplasmatic
   5-Fluorocytosine + Water + proton -> 5-Fluorouracil + Ammonium  (periplasm)

88. fluvstatin-glucuronide beta-glucuronidase
   fluvstatin-glucuronide + Water -> fluvastatin + D-glucuronate  (cytosol)
   Genes: 1182660.3.2256_56.peg

89. des-isopropyl-dihydro-fluvastatin-tetranor-glucuronide beta-glucuronidase
   des-isopropyl-dihydro-fluvastatin-tetranor-glucuronide + Water -> des-isopropyl-dihydro-fluvastatin-tetranor + D-glucuronate  (cytosol)
   Genes: 1182660.3.2256_56.peg

90. Galantamine Glucuronide beta-glucuronidase
   Galantamine Glucuronide + Water -> D-glucuronate + Galantamine  (cytosol)
   Genes: 1182660.3.2256_56.peg

91. Gemfibrozil 1-O-Beta-Glucuronide beta-glucuronidase
   Gemfibrozil 1-O-Beta-Glucuronide + Water -> D-glucuronate + Gemfibrozil + proton  (cytosol)
   Genes: 1182660.3.2256_56.peg

92. M3 Glucuronide beta-glucuronidase
   M3 Glucuronide + Water -> D-glucuronate + Gemfibrozil M3 (Benzoic Acid Metabolite) + proton  (cytosol)
   Genes: 1182660.3.2256_56.peg

93. M2 Glucuronide beta-glucuronidase
   M2 Glucuronide + Water -> D-glucuronate + Gemfibrozil M2 (Benzyl Alcohol Metabolite) + proton  (cytosol)
   Genes: 1182660.3.2256_56.peg

94. M1 Glucuronide beta-glucuronidase
   M1 Glucuronide + Water -> D-glucuronate + Gemfibrozil M1 (4-Ring Hydroxylated Metabolite) + proton  (cytosol)
   Genes: 1182660.3.2256_56.peg

95. glucuronide-thiomethyl-acetaminophen conjugate beta-glucuronidase
   glucuronide-thiomethyl-acetaminophen conjugate + Water -> D-glucuronate + thiomethyl-conjugate-acetaminophen  (cytosol)
   Genes: 1182660.3.2256_56.peg

96. H+/K+ Gastric/Non-Gastric P-ATPase And ABC ATPase, periplasmatic, EC 3.6.3.10, 3.6.3.12
   ATP [cytosol] + Water [cytosol] + potassium [periplasm] -> ADP [cytosol] + proton [periplasm] + potassium [cytosol] + hydrogenphosphate [cytosol]

97. Hesperetin 3 7-Diglucuronide beta-glucuronidase
   Water + Hesperetin 3,7-Diglucuronide -> D-glucuronate + Hesperetin 7-O-Glucuronide (Aglycone Of Hesperidin)  (cytosol)
   Genes: 1182660.3.2256_56.peg

98. Hesperetin 7-O-Glucuronide (Aglycone Of Hesperidin) beta-glucuronidase
   Water + Hesperetin 7-O-Glucuronide (Aglycone Of Hesperidin) -> D-glucuronate + Hesperetin  (cytosol)
   Genes: 1182660.3.2256_56.peg

99. Hesperetin 3 7-Diglucuronide beta-glucuronidase
   Water + Hesperetin 3,7-Diglucuronide -> D-glucuronate + Hesperetin 3-O-Glucuronide (Aglycone Of Hesperidin)  (cytosol)
   Genes: 1182660.3.2256_56.peg

100. Hesperetin 3-O-Glucuronide (Aglycone Of Hesperidin) beta-glucuronidase
   Water + Hesperetin 3-O-Glucuronide (Aglycone Of Hesperidin) -> D-glucuronate + Hesperetin  (cytosol)
   Genes: 1182660.3.2256_56.peg

101. Hesperetin 3-O-Glucuronide 7-Sulfate beta-glucuronidase
   Water + Hesperetin 3-O-Glucuronide 7-Sulfate -> D-glucuronate + proton + Hesperetin 7-O-Sulfate  (cytosol)
   Genes: 1182660.3.2256_56.peg

102. Hesperetin 7-O-Glucuronide 3-Sulfate beta-glucuronidase
   Water + Hesperetin 7-O-Glucuronide 3-Sulfate -> D-glucuronate + proton + Hesperetin 3-O-Sulfate  (cytosol)
   Genes: 1182660.3.2256_56.peg

103. ibuprofen acyl glucuronide beta-glucuronidase
   Water + ibuprofen acyl glucuronide -> D-glucuronate + proton + ibuprofen-S  (cytosol)
   Genes: 1182660.3.2256_56.peg

104. Indomethacin Glucuronide beta-glucuronidase
   Water + Indomethacin Glucuronide -> D-glucuronate + proton + Indomethacin  (cytosol)
   Genes: 1182660.3.2256_56.peg

105. Indanyl Glucuronide M1 beta-glucuronidase
   Water + Indanyl Glucuronide M1 -> D-glucuronate + proton + Indinavir  (cytosol)
   Genes: 1182660.3.2256_56.peg

106. 5-aminosalicylic acid acetylation
   Acetyl-CoA + Isoniazid <-> N-Acetylisoniazid + Coenzyme A  (cytosol)
   Genes: 1182660.3.2085_48.peg

107. Isosorbide 5-Mononitrate 2-Beta-D-Glucuronide beta-glucuronidase
   Water + Isosorbide 5-Mononitrate 2-Beta-D-Glucuronide -> D-glucuronate + Isosorbide 5-Mononitrate  (cytosol)
   Genes: 1182660.3.2256_56.peg

108. Ketoprofen Glucuronide beta-glucuronidase
   Water + Ketoprofen Glucuronide -> D-glucuronate + proton + Ketoprofen (2-(3-Benzoylphenyl)Propionic Acid)  (cytosol)
   Genes: 1182660.3.2256_56.peg

109. Losartan-N1-glucuronide beta-glucuronidase
   Water + Losartan-N1-glucuronide -> D-glucuronate + proton + Losartan  (cytosol)
   Genes: 1182660.3.2256_56.peg

110. Losartan-M4 (glucuronide derivative) beta-glucuronidase
   Water + Losartan-M4 (glucuronide derivative) -> D-glucuronate + proton + Losartan-E3174/ losartan-M6  (cytosol)
   Genes: 1182660.3.2256_56.peg

111. Losartan-N2-glucuronide / Losartan-M7 beta-glucuronidase
   Water + Losartan-N2-glucuronide / Losartan-M7 -> D-glucuronate + proton + Losartan  (cytosol)
   Genes: 1182660.3.2256_56.peg

112. Midazolam-glucuronide beta-glucuronidase
   Water + Midazolam-Glucuronide -> D-glucuronate + proton + Midazolam  (cytosol)
   Genes: 1182660.3.2256_56.peg

113. Midazolam Glucuronide beta-glucuronidase
   Water + Midazolam Glucuronide -> D-glucuronate + Midazolam  (cytosol)
   Genes: 1182660.3.2256_56.peg

114. Misonidazole Glucuronide beta-glucuronidase
   Water + Misonidazole Glucuronide -> D-glucuronate + Misonidazole  (cytosol)
   Genes: 1182660.3.2256_56.peg

115. Morphine 3-Glucuronide beta-glucuronidase
   Water + Morphine 3-Glucuronide -> D-glucuronate + proton + Morphine  (cytosol)
   Genes: 1182660.3.2256_56.peg

116. Morphine 6-Glucuronide beta-glucuronidase
   Water + Morphine 6-Glucuronide -> D-glucuronate + proton + Morphine  (cytosol)
   Genes: 1182660.3.2256_56.peg

117. Metronidazole Beta-D-Glucuronide beta-glucuronidase
   Water + Metronidazole Beta-D-Glucuronide -> D-glucuronate + Metronidazole  (cytosol)
   Genes: 1182660.3.2256_56.peg

118. Nisoldipine (M5) Glucuronide beta-glucuronidase
   Water + Nisoldipine (M5) Glucuronide -> D-glucuronate + proton + Nisoldipine (M5)  (cytosol)
   Genes: 1182660.3.2256_56.peg

119. Norverapamil Glucuronide beta-glucuronidase
   Water + proton + Norverapamil Glucuronide -> D-glucuronate + Norverapamil  (cytosol)
   Genes: 1182660.3.2256_56.peg

120. beta-glucuronidase reaction product export Norverapamil, periplasmatic
   Norverapamil [cytosol] -> Norverapamil [periplasm]

121. N-Hydroxylated Phenacetin Glucuronide beta-glucuronidase
   N-Hydroxylated Phenacetin Glucuronide + Water -> N-Hydroxylated Phenacetin + D-glucuronate  (cytosol)
   Genes: 1182660.3.2256_56.peg

122. O-Desmethylepigalantamine Glucuronide beta-glucuronidase
   Water + O-Desmethylepigalantamine Glucuronide -> D-glucuronate + O-Desmethylepigalantamine  (cytosol)
   Genes: 1182660.3.2256_56.peg

123. O-Desmethylgalantamine Glucuronide beta-glucuronidase
   Water + O-Desmethylgalantamine Glucuronide -> D-glucuronate + O-Desmethylgalantamine  (cytosol)
   Genes: 1182660.3.2256_56.peg

124. Etravarine Monohydroxylated Glucuronide (M7) beta-glucuronidase
   Water + Etravarine Monohydroxylated Glucuronide (M7) -> D-glucuronate + proton + Etravarine Monohydroxylated (M1, M2, M3)  (cytosol)
   Genes: 1182660.3.2256_56.peg

125. Phenobarbital O-Glucuronide beta-glucuronidase
   Water + Phenobarbital O-Glucuronide -> D-glucuronate + P-Hydroxyphenobarbital  (cytosol)
   Genes: 1182660.3.2256_56.peg

126. 3-(3-Hydroxyphenyl)Propionate Glucuronide beta-glucuronidase
   Water + 3-(3-Hydroxyphenyl)Propionate Glucuronide -> D-glucuronate + p-hydroxyphenylpropionic acid  (cytosol)
   Genes: 1182660.3.2256_56.peg

127. Phenacetin Glucuronide beta-glucuronidase
   Water + Phenacetin Glucuronide -> N-Hydroxylated Phenacetin + D-glucuronate  (cytosol)
   Genes: 1182660.3.2256_56.peg

128. Probenecid Acyl Beta-D-Glucuronide beta-glucuronidase
   Water + Probenecid Acyl Beta-D-Glucuronide -> D-glucuronate + proton + Probenecid  (cytosol)
   Genes: 1182660.3.2256_56.peg

129. Prontosil Glucuronide beta-glucuronidase
   Water + Prontosil Glucuronide -> D-glucuronate + Prontosil  (cytosol)
   Genes: 1182660.3.2256_56.peg

130. Propranolol Glucuronide beta-glucuronidase
   Water + Propranolol Glucuronide -> D-glucuronate + Propranolol  (cytosol)
   Genes: 1182660.3.2256_56.peg

131. Paroxetine Mii Glucuronide beta-glucuronidase
   Water + Paroxetine Mii Glucuronide -> D-glucuronate + proton + Paroxetine Mii  (cytosol)
   Genes: 1182660.3.2256_56.peg

132. Paroxetine Mi Glucuronide beta-glucuronidase
   Water + Paroxetine Mi Glucuronide -> D-glucuronate + proton + Paroxetine Mi  (cytosol)
   Genes: 1182660.3.2256_56.peg

133. pitavastatin-glucuronide beta-glucuronidase
   2 Water + pitavastatin-glucuronide -> 2 D-glucuronate + 2 proton + pitavastatin  (cytosol)
   Genes: 1182660.3.2256_56.peg

134. pravastatin glucuronide beta-glucuronidase
   Water + pravastatin glucuronide -> D-glucuronate + pravastatin  (cytosol)
   Genes: 1182660.3.2256_56.peg

135. Lactam N-Glucuronide Of R406 beta-glucuronidase
   Water + Lactam N-Glucuronide Of R406 -> D-glucuronate + proton + R406  (cytosol)
   Genes: 1182660.3.2256_56.peg

136. Glucuronide R529 beta-glucuronidase
   Water + Glucuronide R529 -> D-glucuronate + proton + R529  (cytosol)
   Genes: 1182660.3.2256_56.peg

137. Regorafenib-glucuronide beta-glucuronidase
   Water + regorafenib-N-ß-glucuronide -> D-glucuronate + proton + Regorafenib  (cytosol)
   Genes: 1182660.3.2256_56.peg

138. Repaglinide Acyl-Beta-D-Glucuronide beta-glucuronidase
   Water + Repaglinide Acyl-Beta-D-Glucuronide -> D-glucuronate + proton + Repaglinide  (cytosol)
   Genes: 1182660.3.2256_56.peg

139. SKF 104557 Carbamyl Glucuronide beta-glucuronidase
   Water + SKF 104557 Carbamyl Glucuronide -> Carbon dioxide + D-glucuronate + proton + SKF 104557 (N-Despropyl Ropinirole)  (cytosol)
   Genes: 1182660.3.2256_56.peg

140. SKF 96990 Glucuronide beta-glucuronidase
   Water + SKF 96990 Glucuronide -> D-glucuronate + SKF 96990  (cytosol)
   Genes: 1182660.3.2256_56.peg

141. SKF 89124 Glucuronide beta-glucuronidase
   Water + SKF 89124 Glucuronide -> D-glucuronate + Hydroxy Ropinirole  (cytosol)
   Genes: 1182660.3.2256_56.peg

142. rosuvastatin-glucuronide beta-glucuronidase
   2 Water + rosuvastatin-glucuronide -> 2 D-glucuronate + 2 proton + rosuvastatin  (cytosol)
   Genes: 1182660.3.2256_56.peg

143. R-6-Hydroxywarfarin Glucuronate beta-glucuronidase
   R-6-Hydroxywarfarin Glucuronate + Water -> R-6-Hydroxywarfarin + D-glucuronate + 2 proton  (cytosol)
   Genes: 1182660.3.2256_56.peg

144. R-7-Hydroxy Warfarin Glucuronate beta-glucuronidase
   R-7-Hydroxy Warfarin Glucuronate + Water -> R-7-Hydroxywarfarin + D-glucuronate + 2 proton  (cytosol)
   Genes: 1182660.3.2256_56.peg

145. R-8-Hydroxywarfarin Glucuronate beta-glucuronidase
   R-8-Hydroxywarfarin Glucuronate + Water -> R-8-Hydroxywarfarin + D-glucuronate + 2 proton  (cytosol)
   Genes: 1182660.3.2256_56.peg

146. SCH 488128 beta-glucuronidase
   Water + SCH 488128 -> Ezetimibe + D-glucuronate  (cytosol)
   Genes: 1182660.3.2256_56.peg

147. SCH 57871 Glucuronide beta-glucuronidase
   Water + SCH 57871 Glucuronide -> D-glucuronate + SCH 57871  (cytosol)
   Genes: 1182660.3.2256_56.peg

148. Selenate reductase (2-demethylmenaquinone), periplasmatic
   2-Demethylmenaquinol 8 [cytosol] + selenate [periplasm] -> 2-Demethylmenaquinone 8 [cytosol] + Water [periplasm] + selenite [periplasm]

149. Selenate reductase (Menaquinol), periplasmatic
   Menaquinol 8 [cytosol] + selenate [periplasm] -> Water [periplasm] + Menaquinone 8 [cytosol] + selenite [periplasm]

150. Nw 1689 Acyl Glucuronide beta-glucuronidase
   Water + Nw 1689 Acyl Glucuronide -> D-glucuronate + proton + Nw 1689 (N-Dealkylated Safinamide)  (cytosol)
   Genes: 1182660.3.2256_56.peg

151. Sulfathiazole Glucuronide beta-glucuronidase
   Water + Sulfathiazole Glucuronide -> D-glucuronate + Sulfathiazole  (cytosol)
   Genes: 1182660.3.2256_56.peg

152. simvastatin-acyl-glucuronide beta-glucuronidase
   Water + simvastatin-acyl-glucuronide -> D-glucuronate + proton + simvastatin dihydroxy acid form  (cytosol)
   Genes: 1182660.3.2256_56.peg

153. 2-Sulfamoylacetylphenol Glucuronide beta-glucuronidase
   Water + 2-Sulfamoylacetylphenol Glucuronide -> D-glucuronate + proton + 2-Sulfamoylacetylphenol  (cytosol)
   Genes: 1182660.3.2256_56.peg

154. SN38 glucuronide beta-glucuronidase
   Water + SN38 glucuronide -> D-glucuronate + proton + SN-38  (cytosol)
   Genes: 1182660.3.2256_56.peg

155. Sulfinpyrazone Glucuronide beta-glucuronidase
   Water + Sulfinpyrazone Glucuronide -> D-glucuronate + Sulfinpyrazone  (cytosol)
   Genes: 1182660.3.2256_56.peg

156. Sulfinpyrazone Sulfone Glucuronide beta-glucuronidase
   Water + Sulfinpyrazone Sulfone Glucuronide -> D-glucuronate + Sulfinpyrazone Sulfone  (cytosol)
   Genes: 1182660.3.2256_56.peg

157. Sitagliptin M3 (Ether Glucuronide Conjugate Of A Hydroxylated Derivative) beta-glucuronidase
   Water + Sitagliptin M3 (Ether Glucuronide Conjugate Of A Hydroxylated Derivative) -> D-glucuronate + Sitagliptin  (cytosol)
   Genes: 1182660.3.2256_56.peg

158. Sitagliptin M4 (N-Carbomyl Glucuronide Conjugate) beta-glucuronidase
   Water + proton + Sitagliptin M4 (N-Carbomyl Glucuronide Conjugate) -> Carbon dioxide + D-glucuronate + Sitagliptin  (cytosol)
   Genes: 1182660.3.2256_56.peg

159. S-4-Hydroxywarfarin Glucuronate beta-glucuronidase
   S-4-Hydroxywarfarin Glucuronate + Water -> S-4-Hydroxywarfarin + D-glucuronate + 2 proton  (cytosol)
   Genes: 1182660.3.2256_56.peg

160. S-6-Hydroxywarfarin Glucuronate beta-glucuronidase
   S-6-Hydroxywarfarin Glucuronate + Water -> S-6-Hydroxywarfarin + D-glucuronate + 2 proton  (cytosol)
   Genes: 1182660.3.2256_56.peg

161. N-(2-Methyl-3-Chlorophenyl)-Anthranilic Acid beta-glucuronidase
   Water + N-(2-Methyl-3-Chlorophenyl)-Anthranilic Acid -> D-glucuronate + proton + Tolfenamic Acid  (cytosol)
   Genes: 1182660.3.2256_56.peg

162. Troglitazone Glucuronide beta-glucuronidase
   Water + Troglitazone Glucuronide -> D-glucuronate + Troglitazone  (cytosol)
   Genes: 1182660.3.2256_56.peg

163. NAD(P) transhydrogenase, periplasmatic, EC 1.6.1.1
   2 proton [periplasm] + Nicotinamide adenine dinucleotide - reduced [cytosol] + Nicotinamide adenine dinucleotide phosphate [cytosol] -> 2 proton [cytosol] + Nicotinamide adenine dinucleotide [cytosol] + Nicotinamide adenine dinucleotide phosphate - reduced [cytosol]

164. N-(2-Hydroxymethyl-3-Chlorophenyl)-Anthranilic Acid beta-glucuronidase
   Water + N-(2-Hydroxymethyl-3-Chlorophenyl)-Anthranilic Acid -> D-glucuronate + proton + Tolfenamic Acid 2  (cytosol)
   Genes: 1182660.3.2256_56.peg

165. N-(2-Hydroxymethyl-3-Chloro-4-Hydroxyphenyl)-Anthranilic Acid beta-glucuronidase
   Water + N-(2-Hydroxymethyl-3-Chloro-4-Hydroxyphenyl)-Anthranilic Acid -> D-glucuronate + proton + Tolfenamic Acid 2A  (cytosol)
   Genes: 1182660.3.2256_56.peg

166. N-(2-Formyl-3-Chlorophenyl) Anthranilic Acid beta-glucuronidase
   Water + N-(2-Formyl-3-Chlorophenyl) Anthranilic Acid -> D-glucuronate + proton + Tolfenamic Acid 3  (cytosol)
   Genes: 1182660.3.2256_56.peg

167. Tolfenamic Acid M4A beta-glucuronidase
   Water + Tolfenamic Acid M4A -> D-glucuronate + proton + Tolfenamic Acid 1A  (cytosol)
   Genes: 1182660.3.2256_56.peg

168. N-(2-Methyl-3- Chloro-4-Hydroxyphenyl)-Anthranilic Acid beta-glucuronidase
   Water + N-(2-Methyl-3- Chloro-4-Hydroxyphenyl)-Anthranilic Acid -> D-glucuronate + proton + Tolfenamic Acid 1A  (cytosol)
   Genes: 1182660.3.2256_56.peg

169. Tolfenamic Acid M5A beta-glucuronidase
   Water + Tolfenamic Acid M5A -> D-glucuronate + Tolfenamic Acid 1B  (cytosol)
   Genes: 1182660.3.2256_56.peg

170. Tolfenamic Acid M5B beta-glucuronidase
   Water + Tolfenamic Acid M5B -> D-glucuronate + N-(2-Methyl-3-Chloro-5-Hydroxyphenyl)-Anthranilic Acid  (cytosol)
   Genes: 1182660.3.2256_56.peg

171. N-(2-Methyl-3-Chloro-5-Hydroxyphenyl)-Anthranilic Acid beta-glucuronidase
   Water + N-(2-Methyl-3-Chloro-5-Hydroxyphenyl)-Anthranilic Acid -> D-glucuronate + proton + Tolfenamic Acid 1B  (cytosol)
   Genes: 1182660.3.2256_56.peg

172. N-(2-Carboxy-3-Chlorophenyl)-Anthranilic Acid beta-glucuronidase
   Water + N-(2-Carboxy-3-Chlorophenyl)-Anthranilic Acid -> D-glucuronate + proton + Tolfenamic Acid 4  (cytosol)
   Genes: 1182660.3.2256_56.peg

173. N-(2-Methyl-3-Chloro-4-Metoxyphenyl)-Anthranilic Acid beta-glucuronidase
   Water + N-(2-Methyl-3-Chloro-4-Metoxyphenyl)-Anthranilic Acid -> D-glucuronate + proton + Tolfenamic Acid 1X  (cytosol)
   Genes: 1182660.3.2256_56.peg

174. Telmisartan Glucuronide beta-glucuronidase
   Water + Telmisartan Glucuronide -> D-glucuronate + proton + Telmisartan  (cytosol)
   Genes: 1182660.3.2256_56.peg

175. Tolcapone N-Acetyl Amino Glucuronide beta-glucuronidase
   Water + Tolcapone N-Acetyl Amino Glucuronide -> D-glucuronate + Tolcapone N-Acetyl Amino Metabolite  (cytosol)
   Genes: 1182660.3.2256_56.peg

176. Tolcapone Amine Glucuronide beta-glucuronidase
   Water + Tolcapone Amine Glucuronide -> D-glucuronate + Tolcapone Amine Derivative  (cytosol)
   Genes: 1182660.3.2256_56.peg

177. Tolcapone 3-Beta-D-Glucuronide beta-glucuronidase
   Water + Tolcapone 3-Beta-D-Glucuronide -> D-glucuronate + Tolcapone  (cytosol)
   Genes: 1182660.3.2256_56.peg

178. Tempol 1-O-Glucuronide And 4-O-Glucoside beta-glucuronidase
   Water + Tempol 1-O-Glucuronide And 4-O-Glucoside -> D-glucuronate + proton + Tempol 4-O-Glucoside  (cytosol)
   Genes: 1182660.3.2256_56.peg

179. Tempol 4-O-Glucuronide beta-glucuronidase
   Water + Tempol 4-O-Glucuronide -> D-glucuronate + proton + Tempol Hydroxylamine  (cytosol)
   Genes: 1182660.3.2256_56.peg

180. thiomethyl-sulphoxide-acetaminophen-glucuronide beta-glucuronidase
   Water + thiomethyl-sulphoxide-acetaminophen-glucuronide -> D-glucuronate + thiomethyl-sulphoxide-conjugate-acetaminophen  (cytosol)
   Genes: 1182660.3.2256_56.peg

181. Eltrombopag M3 (Glucuronide Conjugate) beta-glucuronidase
   2 S-Adenosyl-L-homocysteine + Eltrombopag M3 (Glucuronide Conjugate) + 4 proton + 2 Nicotinamide adenine dinucleotide - reduced -> 2 S-Adenosyl-L-methionine + D-glucuronate + 2 Nicotinamide adenine dinucleotide + Sb-611855 (Intermediate Of M3)  (cytosol)
   Genes: 1182660.3.2256_56.peg

182. glucuronide-conjugate of 3-methoxy-acetaminophen beta-glucuronidase
   S-Adenosyl-L-methionine + glucuronide-conjugate of 3-methoxy-acetaminophen + Water -> 3-methoxy-acetaminophen + S-Adenosyl-L-homocysteine + D-glucuronate + proton  (cytosol)
   Genes: 1182660.3.2256_56.peg